Glyoxylate and dicarboxylate metabolism in Lactiplantibacillus plantarum
Subsystem of Lactobacillus plantarum strain T10 (Tjmoutinho/Lactobacillus), a genome-scale metabolic model of Lactiplantibacillus plantarum. It holds 7 reactions and 6 genes.
The model file names no subsystems; reactions are grouped by the subsystem or pathway that their identifiers have in BiGG, VMH, KEGG or MetaCyc, so a group may be only a fragment of its pathway.

- NAD + Glycerate <-> NADH + H+ + Tartronate semialdehyde in the cytosol. (R)-Glycerate:NAD+ oxidoreductase (EC 1.1.1.60), encoded by 1590_._327_._peg_._766 or 1590_._327_._peg_._766.
- NADP + Glycerate <-> NADPH + H+ + Tartronate semialdehyde in the cytosol. (R)-Glycerate:NADP+ oxidoreductase (EC 1.1.1.60), encoded by 1590_._327_._peg_._766 or 1590_._327_._peg_._766.
- Tartrate -> H2O + Oxaloacetate in the cytosol. (R,R)-tartrate hydro-lyase (oxaloacetate-forming) (EC 4.2.1.32), encoded by 1590_._327_._peg_._442 or 1590_._327_._peg_._443.
- NADP + Glycolate <-> NADPH + Glyoxalate + H+ in the cytosol. Glycolate:NADP+ oxidoreductase (EC 1.1.1.26, 1.1.1.79), encoded by 1590_._327_._peg_._1014 and 1590_._327_._peg_._1014.
- NAD + Glycolate <-> NADH + Glyoxalate + H+ in the cytosol. Glycolate:NAD+ oxidoreductase (EC 1.1.1.26, 1.1.1.29, 1.1.99.14), encoded by (1590_._327_._peg_._1014 and 1590_._327_._peg_._1014) or 1590_._327_._peg_._1014.
- NAD + Glycine + Tetrahydrofolate <-> NADH + CO2 + NH3 + 5-10-Methylenetetrahydrofolate in the cytosol. glycine synthase (EC 1.4.4.2, 1.8.1.4, 2.1.2.10), encoded by 1590_._327_._peg_._1876.
- H+ + Hydroxypyruvate <-> CO2 + Glycolaldehyde in the cytosol. hydroxypyruvate carboxy-lyase (glycolaldehyde-forming) (EC 4.1.1.40), encoded by 1590_._327_._peg_._2353.